Pathway: Metabolic pathways - Pseudomonas sp. StFLB209 (part 10 of 10)
KEGG pathway pses01100
Organism: Pseudomonas sp. StFLB209 (Prokaryotes > Bacteria > other Gammaproteobacteria > Pseudomonas)
Projected from a reference pathway through KEGG orthologs, so not all of it need apply to this organism.

## Further reactions
* (R)-S-Lactoylglutathione <=> (R)-Lactate. (R)-S-Lactoylglutathione + H2O <=> Glutathione + (R)-Lactate (R01736, EC 3.1.2.6). Catalysed by hydroxyacylglutathione hydrolase: PSCI_3602.
* 2-Keto-D-gluconic acid <=> D-Gluconic acid. D-Gluconic acid + NADP+ <=> 2-Keto-D-gluconic acid + NADPH + H+ (R01739, EC 1.1.1.215). Catalysed by glyoxylate/hydroxypyruvate/2-ketogluconate reductase: PSCI_0743.
* 2-Keto-D-gluconic acid <=> D-Gluconic acid. D-Gluconic acid + FAD <=> 2-Keto-D-gluconic acid + FADH2 (R01741, EC 1.1.99.3). Catalysed by gluconate 2-dehydrogenase alpha chain: PSCI_0628; gluconate 2-dehydrogenase gamma chain: PSCI_0627.
* O-Acetyl-L-homoserine <=> L-Homoserine. Acetyl-CoA + L-Homoserine <=> CoA + O-Acetyl-L-homoserine (R01776, EC 2.3.1.31). Catalysed by homoserine O-acetyltransferase/O-succinyltransferase: metX.
* Quinate <=> 3-Dehydroquinate. Quinate + NAD+ <=> 3-Dehydroquinate + NADH + H+ (R01872, EC 1.1.1.24). Catalysed by quinate/shikimate dehydrogenase (NAD+): PSCI_3913.
* Quinate <=> 3-Dehydroquinate. Quinate + PQQ <=> PQQH2 + 3-Dehydroquinate (R01873, EC 1.1.5.8). Catalysed by quinate dehydrogenase (quinone): PSCI_2560.
* Imidazole-4-acetaldehyde <=> Imidazole-4-acetate. Imidazole-4-acetaldehyde + NAD+ + H2O <=> Imidazole-4-acetate + NADH + H+ (R04065, EC 1.2.1.3). Catalysed by aldehyde dehydrogenase (NAD+): PSCI_4611.
* N-Methylhistamine <=> Methylimidazole acetaldehyde. N-Methylhistamine + H2O + Oxygen <=> Methylimidazole acetaldehyde + Ammonia + Hydrogen peroxide (R04674, EC 1.4.3.4). Catalysed by monoamine oxidase: PSCI_1320, PSCI_3336.
* (S)-Lactaldehyde <=> (S)-Lactate. (S)-Lactaldehyde + NAD+ + H2O <=> (S)-Lactate + NADH + H+ (R01446, EC 1.2.1.22). Catalysed by lactaldehyde dehydrogenase / glycolaldehyde dehydrogenase: PSCI_4565.
* Nicotinamide-beta-riboside <=> Nicotinamide D-ribonucleotide. Nicotinamide D-ribonucleotide + H2O <=> Nicotinamide-beta-riboside + Orthophosphate (R02323, EC 3.1.3.5). Catalysed by 5'/3'-nucleotidase: surE.
* Nicotinamide D-ribonucleotide <=> NAD+. NAD+ + H2O <=> AMP + Nicotinamide D-ribonucleotide (R00103, EC 3.6.1.22, 3.6.1.9). Catalysed by NAD+ diphosphatase: nudC; nucleoside triphosphate diphosphatase: mazG.
* Nicotinamide D-ribonucleotide <=> NAD+. ATP + Nicotinamide D-ribonucleotide <=> Diphosphate + NAD+ (R00137, EC 2.7.7.18). Catalysed by nicotinate-nucleotide adenylyltransferase: nadD, PSCI_4522.
* Nicotinamide D-ribonucleotide <=> Nicotinate D-ribonucleotide. Nicotinamide D-ribonucleotide + H2O <=> Nicotinate D-ribonucleotide + Ammonia (R02322, EC 3.5.1.42). Catalysed by nicotinamide-nucleotide amidase: PSCI_3187.
* L-Rhamnonate <=> 2-Dehydro-3-deoxy-L-rhamnonate. L-Rhamnonate <=> 2-Dehydro-3-deoxy-L-rhamnonate + H2O (R03774, EC 4.2.1.90). Catalysed by L-rhamnonate dehydratase: PSCI_4563.
* Deoxyuridine <=> dUMP. dUMP + H2O <=> Deoxyuridine + Orthophosphate (R02102, EC 3.1.3.5, 3.1.3.89). Catalysed by 5'/3'-nucleotidase: surE; 5'-nucleotidase: PSCI_4034.
* (R)-S-Lactoylglutathione <=> Methylglyoxal. (R)-S-Lactoylglutathione <=> Glutathione + Methylglyoxal (R02530, EC 4.4.1.5). Catalysed by lactoylglutathione lyase: PSCI_1338, PSCI_4391.
* beta-D-Fructose 6-phosphate <=> alpha-D-Glucose 6-phosphate. alpha-D-Glucose 6-phosphate <=> beta-D-Fructose 6-phosphate (R02740, EC 5.3.1.9). Catalysed by glucose-6-phosphate isomerase: pgi.
* 2-Deoxy-D-ribose 5-phosphate <=> D-Glyceraldehyde 3-phosphate. 2-Deoxy-D-ribose 5-phosphate <=> D-Glyceraldehyde 3-phosphate + Acetaldehyde (R01066, EC 4.1.2.4). Catalysed by deoxyribose-phosphate aldolase: PSCI_0968.
* 2-Deoxy-D-ribose 5-phosphate <=> Deoxyribose. 2-Deoxy-D-ribose 5-phosphate + ADP <=> Deoxyribose + ATP (R02750, EC 2.7.1.15). Catalysed by ribokinase: PSCI_3938.
* 3-Oxoacyl-[acyl-carrier protein] <=> (3R)-3-Hydroxyacyl-[acyl-carrier protein]. (3R)-3-Hydroxyacyl-[acyl-carrier protein] + NADP+ <=> 3-Oxoacyl-[acyl-carrier protein] + NADPH + H+ (R02767, EC 1.1.1.100). Catalysed by 3-oxoacyl-[acyl-carrier protein] reductase: PSCI_0240, PSCI_1001, fabG, PSCI_2146, PSCI_3350.
* (3R)-3-Hydroxyacyl-[acyl-carrier protein] <=> trans-2,3-Dehydroacyl-[acyl-carrier protein]. (3R)-3-Hydroxyacyl-[acyl-carrier protein] <=> trans-2,3-Dehydroacyl-[acyl-carrier protein] + H2O (R10208, EC 4.2.1.59). Catalysed by 3-hydroxyacyl-[acyl-carrier protein] dehydratase / trans-2-decenoyl-[acyl-carrier protein] isomerase: PSCI_4904; 3-hydroxyacyl-[acyl-carrier-protein] dehydratase: fabZ.
* UDP-N-acetylmuramoyl-L-alanine <=> UDP-N-acetylmuramoyl-L-alanyl-D-glutamate. ATP + UDP-N-acetylmuramoyl-L-alanine + D-Glutamate <=> ADP + Orthophosphate + UDP-N-acetylmuramoyl-L-alanyl-D-glutamate (R02783, EC 6.3.2.9). Catalysed by UDP-N-acetylmuramoylalanine--D-glutamate ligase: murD (PSCI_2856).
* UDP-N-acetylmuramoyl-L-alanyl-gamma-D-glutamyl-L-lysine <=> UDPMurNAc(oyl-L-Ala-D-gamma-Glu-L-Lys-D-Ala-D-Ala). ATP + UDP-N-acetylmuramoyl-L-alanyl-gamma-D-glutamyl-L-lysine + D-Alanyl-D-alanine <=> ADP + Orthophosphate + UDPMurNAc(oyl-L-Ala-D-gamma-Glu-L-Lys-D-Ala-D-Ala) (R04573, EC 6.3.2.10). Catalysed by UDP-N-acetylmuramoyl-tripeptide--D-alanyl-D-alanine ligase: PSCI_2854.
* UDPMurNAc(oyl-L-Ala-D-gamma-Glu-L-Lys-D-Ala-D-Ala) <=> MurAc(oyl-L-Ala-D-gamma-Glu-L-Lys-D-Ala-D-Ala)-diphospho-undecaprenol. UDPMurNAc(oyl-L-Ala-D-gamma-Glu-L-Lys-D-Ala-D-Ala) + di-trans,poly-cis-Undecaprenyl phosphate <=> UMP + MurAc(oyl-L-Ala-D-gamma-Glu-L-Lys-D-Ala-D-Ala)-diphospho-undecaprenol (R05629, EC 2.7.8.13). Catalysed by phospho-N-acetylmuramoyl-pentapeptide-transferase: mraY.
* MurAc(oyl-L-Ala-D-gamma-Glu-L-Lys-D-Ala-D-Ala)-diphospho-undecaprenol <=> Undecaprenyl-diphospho-N-acetylmuramoyl-(N-acetylglucosamine)-L-alanyl-gamma-D-glutamyl-L-lysyl-D-alanyl-D-alanine. MurAc(oyl-L-Ala-D-gamma-Glu-L-Lys-D-Ala-D-Ala)-diphospho-undecaprenol + UDP-N-acetyl-alpha-D-glucosamine <=> Undecaprenyl-diphospho-N-acetylmuramoyl-(N-acetylglucosamine)-L-alanyl-gamma-D-glutamyl-L-lysyl-D-alanyl-D-alanine + UDP (R05662, EC 2.4.1.227). Catalysed by UDP-N-acetylglucosamine--N-acetylmuramyl-(pentapeptide) pyrophosphoryl-undecaprenol N-acetylglucosamine transferase: murG.
* XTP <=> Xanthosine 5'-phosphate. XTP + H2O <=> Xanthosine 5'-phosphate + Diphosphate (R02720, EC 3.6.1.66). Catalysed by XTP/dITP diphosphohydrolase: PSCI_1998.
* 5-Hydroxyindoleacetaldehyde <=> Serotonin. Serotonin + H2O + Oxygen <=> 5-Hydroxyindoleacetaldehyde + Ammonia + Hydrogen peroxide (R02908, EC 1.4.3.4). Catalysed by monoamine oxidase: PSCI_1320, PSCI_3336.
* Pantetheine <=> Pantetheine 4'-phosphate. ATP + Pantetheine <=> ADP + Pantetheine 4'-phosphate (R02971, EC 2.7.1.33). Catalysed by type III pantothenate kinase: PSCI_1205.
* UDP-N-acetylmuramoyl-L-alanine <=> UDP-N-acetylmuramate. ATP + UDP-N-acetylmuramate + L-Alanine <=> ADP + Orthophosphate + UDP-N-acetylmuramoyl-L-alanine (R03193, EC 6.3.2.8). Catalysed by UDP-N-acetylmuramate--alanine ligase: murC (PSCI_2859).
* 4-Trimethylammoniobutanal <=> 4-Trimethylammoniobutanoate. 4-Trimethylammoniobutanal + NAD+ + H2O <=> 4-Trimethylammoniobutanoate + NADH + H+ (R03283, EC 1.2.1.3). Catalysed by aldehyde dehydrogenase (NAD+): PSCI_4611.
* 2-Carboxy-2,5-dihydro-5-oxofuran-2-acetate <=> 3-Carboxy-cis,cis-muconate (R03307, EC 5.5.1.2). Catalysed by 3-carboxy-cis,cis-muconate cycloisomerase: PSCI_3902, PSCI_5093.
* 3-Carboxy-cis,cis-muconate <=> 3,4-Dihydroxybenzoate. 3,4-Dihydroxybenzoate + Oxygen <=> 3-Carboxy-cis,cis-muconate (R01631, EC 1.13.11.3). Catalysed by protocatechuate 3,4-dioxygenase, alpha subunit: PSCI_3900; protocatechuate 3,4-dioxygenase, beta subunit: PSCI_3899.
* 2-Carboxy-2,5-dihydro-5-oxofuran-2-acetate <=> 2-Oxo-2,3-dihydrofuran-5-acetate. 2-Carboxy-2,5-dihydro-5-oxofuran-2-acetate <=> 2-Oxo-2,3-dihydrofuran-5-acetate + CO2 (R03470, EC 4.1.1.44). Catalysed by 4-carboxymuconolactone decarboxylase: PSCI_3903, PSCI_5082.
* 3'-AMP <=> Adenosine. 3'-AMP + H2O <=> Adenosine + Orthophosphate (R01562, EC 3.1.3.6). Catalysed by 5'/3'-nucleotidase: surE.
* 3'-UMP <=> Uridine. 3'-UMP + H2O <=> Uridine + Orthophosphate (R01877, EC 3.1.3.6). Catalysed by 5'/3'-nucleotidase: surE.
* Carbamate <=> Carbamoyl phosphate. ATP + Carbamate <=> ADP + Carbamoyl phosphate (R01395, EC 6.3.5.5). Catalysed by carbamoyl-phosphate synthase large subunit: carB; carbamoyl-phosphate synthase small subunit: PSCI_2739.
* Glutaminyl-tRNA <=> L-Glutamine. ATP + L-Glutamine + tRNA(Gln) <=> AMP + Diphosphate + Glutaminyl-tRNA (R03652, EC 6.1.1.18). Catalysed by glutaminyl-tRNA synthetase: PSCI_3586.
* Aminoacetone <=> Methylglyoxal. Aminoacetone + H2O + Oxygen <=> Methylglyoxal + Ammonia + Hydrogen peroxide (R02529, EC 1.4.3.4). Catalysed by monoamine oxidase: PSCI_1320, PSCI_3336.
* Phylloquinone <=> Phylloquinol. Phylloquinone + NADH + H+ <=> Phylloquinol + NAD+ (R03816, EC 1.6.5.2). Catalysed by NAD(P)H dehydrogenase (quinone): PSCI_0363, PSCI_3118; NAD(P)H dehydrogenase (quinone): PSCI_0404; NAD(P)H dehydrogenase (quinone): PSCI_4230.
* Glutaminyl-tRNA <=> L-Glutamyl-tRNA(Gln). Glutaminyl-tRNA + L-Glutamate + Orthophosphate + ADP <=> L-Glutamyl-tRNA(Gln) + L-Glutamine + ATP + H2O (R03905, EC 6.3.5.7). Catalysed by aspartyl-tRNA(Asn)/glutamyl-tRNA(Gln) amidotransferase subunit A: gatA (PSCI_2792); aspartyl-tRNA(Asn)/glutamyl-tRNA(Gln) amidotransferase subunit B: gatB (PSCI_2791); aspartyl-tRNA(Asn)/glutamyl-tRNA(Gln) amidotransferase subunit C: gatC (PSCI_2793).
* 3'-CMP <=> Cytidine. 3'-CMP + H2O <=> Cytidine + Orthophosphate (R02370, EC 3.1.3.6). Catalysed by 5'/3'-nucleotidase: surE.
* 2-Hydroxyglutarate <=> 2-Hydroxyglutaryl-CoA. Acetyl-CoA + 2-Hydroxyglutarate <=> Acetate + 2-Hydroxyglutaryl-CoA (R04000, EC 2.8.3.12). Catalysed by glutaconate CoA-transferase, subunit A: catI (PSCI_2948); glutaconate CoA-transferase, subunit B: PSCI_2949.
* 3-Hydroxyisovaleryl-CoA <=> 3-Methylcrotonyl-CoA. 3-Hydroxyisovaleryl-CoA <=> 3-Methylcrotonyl-CoA + H2O (R04137, EC 4.2.1.17). Catalysed by enoyl-CoA hydratase: PSCI_3561, PSCI_4286; 3-hydroxyacyl-CoA dehydrogenase / enoyl-CoA hydratase / 3-hydroxybutyryl-CoA epimerase / enoyl-CoA isomerase: fadB.
* (2S,3S)-3-Hydroxy-2-methylbutanoyl-CoA <=> 2-Methylacetoacetyl-CoA. (2S,3S)-3-Hydroxy-2-methylbutanoyl-CoA + NAD+ <=> 2-Methylacetoacetyl-CoA + NADH + H+ (R04203, EC 1.1.1.35). Catalysed by 3-hydroxyacyl-CoA dehydrogenase / enoyl-CoA hydratase / 3-hydroxybutyryl-CoA epimerase / enoyl-CoA isomerase: fadB.
* (2S,3S)-3-Hydroxy-2-methylbutanoyl-CoA <=> 2-Methylbut-2-enoyl-CoA. (2S,3S)-3-Hydroxy-2-methylbutanoyl-CoA <=> 2-Methylbut-2-enoyl-CoA + H2O (R04204, EC 4.2.1.17). Catalysed by enoyl-CoA hydratase: PSCI_3561, PSCI_4286; 3-hydroxyacyl-CoA dehydrogenase / enoyl-CoA hydratase / 3-hydroxybutyryl-CoA epimerase / enoyl-CoA isomerase: fadB.
* 2-Methylbut-2-enoyl-CoA <=> (S)-2-Methylbutanoyl-CoA. (S)-2-Methylbutanoyl-CoA + Acceptor <=> 2-Methylbut-2-enoyl-CoA + Reduced acceptor (R03172, EC 1.3.8.7). Catalysed by acyl-CoA dehydrogenase: PSCI_4460.
* 5-Hydroxyindoleacetaldehyde <=> 5-Hydroxyindoleacetate. 5-Hydroxyindoleacetaldehyde + NAD+ + H2O <=> 5-Hydroxyindoleacetate + H+ + NADH (R04903, EC 1.2.1.3). Catalysed by aldehyde dehydrogenase (NAD+): PSCI_4611.
* 5-Hydroxykynurenamine <=> 4,6-Dihydroxyquinoline. 5-Hydroxykynurenamine + H2O + Oxygen <=> 4,6-Dihydroxyquinoline + Ammonia + Hydrogen peroxide + H2O (R04908, EC 1.4.3.4). Catalysed by monoamine oxidase: PSCI_1320, PSCI_3336.
* L-Selenocystathionine <=> Selenohomocysteine. L-Selenocystathionine + H2O <=> Selenohomocysteine + Ammonia + Pyruvate (R04941, EC 4.4.1.13). Catalysed by cysteine-S-conjugate beta-lyase: PSCI_1127.
* Selenohomocysteine <=> L-Selenomethionine. Selenohomocysteine + 5-Methyltetrahydropteroyltri-L-glutamate <=> L-Selenomethionine + Tetrahydropteroyltri-L-glutamate (R09365, EC 2.1.1.13, 2.1.1.14). Catalysed by 5-methyltetrahydrofolate--homocysteine methyltransferase: metH; 5-methyltetrahydropteroyltriglutamate--homocysteine methyltransferase: PSCI_4762, PSCI_5218.
* L-Selenomethionine <=> Selenomethionyl-tRNA(Met). ATP + L-Selenomethionine + tRNA(Met) <=> AMP + Diphosphate + Selenomethionyl-tRNA(Met) (R04773, EC 6.1.1.10). Catalysed by methionyl-tRNA synthetase: metG (PSCI_0480), PSCI_4167.
* Guanosine 3'-phosphate <=> Guanosine. Guanosine 3'-phosphate + H2O <=> Guanosine + Orthophosphate (R02148, EC 3.1.3.6). Catalysed by 5'/3'-nucleotidase: surE.
* trans-3-Chloroacrylic acid <=> trans-3-Chloroallyl aldehyde. trans-3-Chloroallyl aldehyde + H2O <=> trans-3-Chloroacrylic acid + 2 H+ (R05237, EC 1.2.1.3). Catalysed by aldehyde dehydrogenase (NAD+): PSCI_4611.
* trans-3-Chloroallyl aldehyde <=> trans-3-Chloro-2-propene-1-ol. trans-3-Chloro-2-propene-1-ol + NAD+ <=> trans-3-Chloroallyl aldehyde + NADH + H+ (R05233, EC 1.1.1.1). Catalysed by alcohol dehydrogenase: adh; S-(hydroxymethyl)glutathione dehydrogenase / alcohol dehydrogenase: frmA; alcohol dehydrogenase: PSCI_2972.
* cis-3-Chloroacrylic acid <=> cis-3-Chloroallyl aldehyde. cis-3-Chloroallyl aldehyde + H2O <=> cis-3-Chloroacrylic acid + 2 H+ (R05238, EC 1.2.1.3). Catalysed by aldehyde dehydrogenase (NAD+): PSCI_4611.
* cis-3-Chloroallyl aldehyde <=> cis-3-Chloro-2-propene-1-ol. cis-3-Chloro-2-propene-1-ol + NAD+ <=> cis-3-Chloroallyl aldehyde + NADH + H+ (R05234, EC 1.1.1.1). Catalysed by alcohol dehydrogenase: adh; S-(hydroxymethyl)glutathione dehydrogenase / alcohol dehydrogenase: frmA; alcohol dehydrogenase: PSCI_2972.
* Chloroacetic acid <=> Chloroacetaldehyde. Chloroacetaldehyde + NAD+ + H2O <=> Chloroacetic acid + NADH + H+ (R05286, EC 1.2.1.3). Catalysed by aldehyde dehydrogenase (NAD+): PSCI_4611.
* Chloroacetic acid <=> Glycolate. Chloroacetic acid + H2O <=> Glycolate + Hydrochloric acid (R05287, EC 3.8.1.2, 3.8.1.3). Catalysed by 2-haloacid dehalogenase: PSCI_1411, PSCI_4430; haloacetate dehalogenase: dehH1 (PSCI_1385).
* cis-2-Chloro-4-carboxymethylenebut-2-en-1,4-olide <=> 2-Chloromaleylacetate. cis-2-Chloro-4-carboxymethylenebut-2-en-1,4-olide + H2O <=> 2-Chloromaleylacetate (R05511, EC 3.1.1.45). Catalysed by carboxymethylenebutenolidase: PSCI_4353, PSCI_5145.
* D-Galactarate <=> 5-Dehydro-4-deoxy-D-glucarate. D-Galactarate <=> 5-Dehydro-4-deoxy-D-glucarate + H2O (R05608, EC 4.2.1.42). Catalysed by galactarate dehydratase: garD (PSCI_2638); L-talarate/galactarate dehydratase: PSCI_1981.
* Cobalt-precorrin 3 <=> Cobalt-precorrin 4. Cobalt-precorrin 3 + S-Adenosyl-L-methionine <=> Cobalt-precorrin 4 + S-Adenosyl-L-homocysteine (R05809, EC 2.1.1.131). Catalysed by cobalt-precorrin 5A hydrolase / cobalt-factor III methyltransferase / precorrin-3B C17-methyltransferase: PSCI_2416.
* L-Allothreonine <=> Glycine. L-Allothreonine <=> Glycine + Acetaldehyde (R06171, EC 4.1.2.48). Catalysed by threonine aldolase: ltaE.
* (R,R)-Tartaric acid <=> 2-Hydroxy-3-oxosuccinate. (R,R)-Tartaric acid + NAD+ <=> 2-Hydroxy-3-oxosuccinate + NADH + H+ (R06180, EC 1.1.1.93). Catalysed by tartrate dehydrogenase/decarboxylase / D-malate dehydrogenase: PSCI_3340, PSCI_4907.
* 2-Fluorobenzoate <=> 2-Fluorocyclohexadiene-cis,cis-1,2-diol-1-carboxylate. 2-Fluorobenzoate + NADH + H+ + Oxygen <=> 2-Fluorocyclohexadiene-cis,cis-1,2-diol-1-carboxylate + NAD+ (R08100, EC 1.14.12.10). Catalysed by benzoate/toluate 1,2-dioxygenase subunit alpha: PSCI_4809; benzoate/toluate 1,2-dioxygenase subunit beta: xylYI; benzoate/toluate 1,2-dioxygenase reductase component: PSCI_4807.
* 3-Fluorobenzoate <=> 5-Fluorocyclohexadiene-cis,cis-1,2-diol-1-carboxylate. 3-Fluorobenzoate + NADH + H+ + Oxygen <=> 5-Fluorocyclohexadiene-cis,cis-1,2-diol-1-carboxylate + NAD+ (R08109, EC 1.14.12.10). Catalysed by benzoate/toluate 1,2-dioxygenase subunit alpha: PSCI_4809; benzoate/toluate 1,2-dioxygenase subunit beta: xylYI; benzoate/toluate 1,2-dioxygenase reductase component: PSCI_4807.
* 5-Fluorocyclohexadiene-cis,cis-1,2-diol-1-carboxylate <=> 4-Fluorocatechol. 5-Fluorocyclohexadiene-cis,cis-1,2-diol-1-carboxylate + NAD+ <=> 4-Fluorocatechol + NADH + CO2 + H+ (R08112, EC 1.3.1.25). Catalysed by dihydroxycyclohexadiene carboxylate dehydrogenase: benD.
* 4-Fluorocatechol <=> 3-Fluoro-cis,cis-muconate. 4-Fluorocatechol + Oxygen <=> 3-Fluoro-cis,cis-muconate (R08115, EC 1.13.11.1). Catalysed by catechol 1,2-dioxygenase: PSCI_4926.
* 3-Fluoro-cis,cis-muconate <=> 4-Fluoromuconolactone (R08116, EC 5.5.1.1). Catalysed by muconate cycloisomerase: PSCI_4928.
* 4-Fluoromuconolactone <=> 2-Maleylacetate. 4-Fluoromuconolactone + H2O <=> 2-Maleylacetate + Hydrofluoric acid (R08121, EC 3.1.1.45). Catalysed by carboxymethylenebutenolidase: PSCI_4353, PSCI_5145.
* 4-Fluorobenzoate <=> 4-Fluorocyclohexadiene-cis,cis-1,2-diol-1-carboxylate. 4-Fluorobenzoate + NADH + H+ + Oxygen <=> 4-Fluorocyclohexadiene-cis,cis-1,2-diol-1-carboxylate + NAD+ (R08110, EC 1.14.12.10). Catalysed by benzoate/toluate 1,2-dioxygenase subunit alpha: PSCI_4809; benzoate/toluate 1,2-dioxygenase subunit beta: xylYI; benzoate/toluate 1,2-dioxygenase reductase component: PSCI_4807.
* 4-Fluorocyclohexadiene-cis,cis-1,2-diol-1-carboxylate <=> 4-Fluorocatechol. 4-Fluorocyclohexadiene-cis,cis-1,2-diol-1-carboxylate + NAD+ <=> 4-Fluorocatechol + NADH + CO2 + H+ (R08113, EC 1.3.1.25). Catalysed by dihydroxycyclohexadiene carboxylate dehydrogenase: benD.
* Ethanol <=> Acetaldehyde. Ethanol + Ubiquinone <=> Acetaldehyde + Ubiquinol (R09479, EC 1.1.5.5). Catalysed by alcohol dehydrogenase (quinone), cytochrome c subunit: PSCI_3416.
* FADH2 <=> FAD. FADH2 + NAD+ <=> FAD + NADH + H+ (R09748, EC 1.5.1.36). Catalysed by 4-hydroxyphenylacetate 3-hydroxylase, reductase component: PSCI_3396.
* Reduced riboflavin <=> Riboflavin. Reduced riboflavin + NAD+ <=> Riboflavin + NADH + H+ (R09750, EC 1.5.1.36). Catalysed by 4-hydroxyphenylacetate 3-hydroxylase, reductase component: PSCI_3396.
* 1D-chiro-Inositol <=> 1-Keto-D-chiro-inositol. 1D-chiro-Inositol + NAD+ <=> 1-Keto-D-chiro-inositol + NADH + H+ (R09951, EC 1.1.1.369). Catalysed by myo-inositol 2-dehydrogenase / D-chiro-inositol 1-dehydrogenase: iolG, PSCI_5140.
* 1-Keto-D-chiro-inositol <=> 2,4,6/3,5-Pentahydroxycyclohexanone (R09952, EC 5.3.99.11). Catalysed by 2-keto-myo-inositol isomerase: PSCI_0434.
* Linamarin <=> Acetone cyanohydrin. Linamarin + H2O <=> Acetone cyanohydrin + beta-D-Glucose (R10040, EC 3.2.1.21). Catalysed by beta-glucosidase: PSCI_2965.
* L-Allothreonine <=> L-2-Amino-3-oxobutanoic acid. L-Allothreonine + NADP+ <=> L-2-Amino-3-oxobutanoic acid + NADPH + H+ (R10851, EC 1.1.1.381). Catalysed by 3-hydroxy acid dehydrogenase / malonic semialdehyde reductase: PSCI_2393.
* (S)-2-Aminobutanoate <=> 2-Oxobutanoate. (S)-2-Aminobutanoate + 2-Oxoglutarate <=> 2-Oxobutanoate + L-Glutamate (R10991, EC 2.6.1.42). Catalysed by branched-chain amino acid aminotransferase: PSCI_0641.
* (S)-2-Aminobutanoate <=> gamma-L-Glutamyl-L-2-aminobutyrate. ATP + L-Glutamate + (S)-2-Aminobutanoate <=> ADP + Orthophosphate + gamma-L-Glutamyl-L-2-aminobutyrate (R10993, EC 6.3.2.2). Catalysed by glutamate---cysteine ligase: PSCI_1426.
* gamma-L-Glutamyl-L-2-aminobutyrate <=> Ophthalmate. ATP + gamma-L-Glutamyl-L-2-aminobutyrate + Glycine <=> ADP + Orthophosphate + Ophthalmate (R10994, EC 6.3.2.3). Catalysed by glutathione synthase: PSCI_2014.
* Oxamate <=> Oxalate. Oxamate + H2O <=> Oxalate + Ammonia (R11617, EC 3.5.1.126). Catalysed by oxamate amidohydrolase: PSCI_5245.
* H. pylori KDO2-lipid IVA <=> Stearoyl-KDO2-lipid IVA. Octadecanoyl-[acyl-carrier protein] + H. pylori KDO2-lipid IVA <=> Stearoyl-KDO2-lipid IVA + Acyl-carrier protein (R12193, EC 2.3.1.-). Catalysed by Kdo2-lipid IVA lauroyltransferase/acyltransferase: PSCI_0126, PSCI_1695.
* Acyl-[acyl-carrier protein] <=> Acyl phosphate. Acyl-[acyl-carrier protein] + Orthophosphate <=> Acyl phosphate + Acyl-carrier protein (R12240, EC 2.3.1.274). Catalysed by phosphate acyltransferase: plsX (PSCI_5595).
* Daidzin <=> Daidzein. Daidzin + H2O <=> Daidzein + beta-D-Glucose (R13051, EC 3.2.1.21). Catalysed by beta-glucosidase: PSCI_2965.
* Acyl-[acyl-carrier protein] + Malonyl-[acyl-carrier protein] <=> 3-Oxoacyl-[acyl-carrier protein] + CO2 + Acyl-carrier protein (R02768, EC 2.3.1.179, 2.3.1.41). Catalysed by 3-oxoacyl-[acyl-carrier-protein] synthase I: PSCI_2248, PSCI_4905; 3-oxoacyl-[acyl-carrier-protein] synthase II: fabF2, PSCI_2245, PSCI_5591.

## Other genes on the map
* PSCI_3654: cbb3-type cytochrome c oxidase subunit I [K00404; EC 7.1.1.9]
* ccoN2 (PSCI_3658): cbb3-type cytochrome c oxidase subunit I [K00404; EC 7.1.1.9]
* PSCI_3653: cytochrome c oxidase, cbb3-type, subunit II [K00405]
* ccoO (PSCI_3657): cytochrome c oxidase, cbb3-type, subunit II [K00405]
* PSCI_3651: cytochrome c oxidase cbb3-type, subunit III [K00406]
* ccoP (PSCI_3655): cytochrome c oxidase, cbb3-type, subunit III [K00406]
* ccoQ_1 (PSCI_3652): cytochrome c oxidase, cbb3-type, CcoQ subunit [K00407]
* PSCI_3656: cytochrome c oxidase, cbb3-type, CcoQ subunit [K00407]
* PSCI_2839: ubiquinol-cytochrome c reductase, iron-sulfur subunit [K00411; EC 7.1.1.8]
* petB (PSCI_2840): ubiquinol-cytochrome c reductase, cytochrome b [K00412]
* PSCI_2841: ubiquinol-cytochrome c reductase cytochrome c1 subunit [K00413]
* PSCI_1956: fatty acid desaturase [K00507; EC 1.14.19.1]
* PSCI_1727: F0F1 ATP synthase subunit A [K02108]
* PSCI_1729: F0F1 ATP synthase subunit B [K02109]
* PSCI_1728: F0F1 ATP synthase subunit C [K02110]
* PSCI_1731: F0F1 ATP synthase subunit alpha [K02111; EC 7.1.2.2, 7.2.2.1]
* PSCI_1733: F0F1 ATP synthase subunit beta [K02112; EC 7.1.2.2, 7.2.2.1]
* PSCI_1730: F0F1 ATP synthase subunit delta [K02113]
* atpC (PSCI_1734): F0F1 ATP synthase subunit epsilon [K02114]
* PSCI_1732: F0F1 ATP synthase subunit gamma [K02115]
* PSCI_1656: cytochrome c oxidase assembly protein [K02258]
* ctaD (PSCI_1657): cytochrome c oxidase, subunit I [K02274; EC 7.1.1.9]
* ctaC (PSCI_1658): cytochrome c oxidase, subunit II [K02275; EC 7.1.1.9]
* ctaE (PSCI_1655): cytochrome c oxidase subunit III [K02276; EC 7.1.1.9]
* PSCI_0646: cytochrome o ubiquinol oxidase, subunit III [K02299]
* cyoD (PSCI_0645): cytochrome o ubiquinol oxidase subunit IV [K02300]
* PSCI_2310: lipopolysaccharide heptosyltransferase I [K02841; EC 2.4.99.23]
* PSCI_2309: ADP-heptose:LPS heptosyltransferase II [K02843; EC 2.4.99.24]
* PSCI_2311: lipopolysaccharide core biosynthesis protein RfaG [K02844; EC 2.4.1.-]
* PSCI_2312: lipopolysaccharide core heptose(I) kinase RfaP [K02848; EC 2.7.1.235]
* PSCI_2852: peptidoglycan glycosyltransferase [K03587; EC 3.4.16.4]
* mtgA (PSCI_2186): monofunctional biosynthetic peptidoglycan transglycosylase [K03814; EC 2.4.99.28]
* PSCI_1617: vanillate monooxygenase, oxygenase subunit [K03862; EC 1.14.13.82]
* PSCI_0854: ferredoxin [K03863]
* vanB_1 (PSCI_1616): vanillate O-demethylase oxidoreductase [K03863]
* PSCI_1000: NADH dehydrogenase [K03885; EC 1.6.5.9]
* PSCI_0965: penicillin-binding protein 1B [K05365; EC 2.4.99.28, 3.4.16.4]
* PSCI_2229: penicillin-binding protein 1A [K05366; EC 2.4.99.28, 3.4.16.4]
* PSCI_1122: penicillin-binding protein 1C [K05367; EC 2.4.99.28]
* PSCI_2574: penicillin-binding protein 2 [K05515; EC 3.4.16.4]
* PSCI_2578: D-alanyl-D-alanine carboxypeptidase [K07258; EC 3.4.16.4]
* PSCI_3884: D-alanyl-D-alanine carboxypeptidase/D-alanyl-D-alanine-endopeptidase [K07259; EC 3.4.16.4, 3.4.21.-]
* PSCI_3720: cytochrome c2 [K08738]
* pvdA (PSCI_2672): L-ornithine 5-monooxygenase [K10531; EC 1.14.13.195, 1.14.13.196]
* PSCI_4170: lysine N6-hydroxylase/L-ornithine N5-oxygenase family protein [K10531; EC 1.14.13.195, 1.14.13.196]
* PSCI_5209: N-acylglucosamine 2-epimerase (GlcNAc 2-epimerase) superfamily protein [K18479; EC 5.3.1.31]
* PSCI_2164: putative phosphorylcholine phosphatase [K21830; EC 3.1.3.75]

## Modules complete in this genome
* Valine/isoleucine biosynthesis, pyruvate => valine / 2-oxobutanoate => isoleucine (M00019)
* Serine biosynthesis, glycerate-3P => serine (M00020)
* Cysteine biosynthesis, serine => cysteine (M00021)
* Shikimate pathway, phosphoenolpyruvate + erythrose-4P => chorismate (M00022)
* Tryptophan biosynthesis, chorismate => tryptophan (M00023)
* Phenylalanine biosynthesis, chorismate => phenylpyruvate => phenylalanine (M00024)
* Riboflavin biosynthesis, plants and bacteria, GTP => riboflavin/FMN/FAD (M00125)
* Tetrahydrofolate biosynthesis, GTP => THF (M00126)
* Histidine biosynthesis, PRPP => histidine (M00026)
* Ornithine biosynthesis, glutamate => ornithine (M00028)
* De novo purine biosynthesis, PRPP + glutamine => IMP (M00048)
* Adenine ribonucleotide biosynthesis, IMP => ADP,ATP (M00049)
* Guanine ribonucleotide biosynthesis, IMP => GDP,GTP (M00050)
* Pyrimidine ribonucleotide biosynthesis, UMP => UDP/UTP,CDP/CTP (M00052)
* Cytochrome c oxidase, cbb3-type (M00156)
* Deoxyribonucleotide biosynthesis, ADP/GDP/CDP/UDP => dATP/dGTP/dCTP/dUTP (M00053)
* Leucine degradation, leucine => acetoacetate + acetyl-CoA (M00036)
* Tyrosine biosynthesis, chorismate => arogenate => tyrosine (M00040)
* beta-Oxidation, acyl-CoA synthesis (M00086)
* CMP-KDO biosynthesis, ribulose-5P => CMP-KDO (M00063)
* Histidine degradation, histidine => N-formiminoglutamate => glutamate (M00045)
* NADH:quinone oxidoreductase, prokaryotes (M00144)
* Succinate dehydrogenase, prokaryotes (M00149)
* Citrate cycle, first carbon oxidation, oxaloacetate => 2-oxoglutarate (M00010)
* Citrate cycle, second carbon oxidation, 2-oxoglutarate => oxaloacetate (M00011)
* Glycolysis, core module involving three-carbon compounds (M00002)
* Gluconeogenesis, oxaloacetate => fructose-6P (M00003)
* Pentose phosphate pathway (Pentose phosphate cycle) (M00004)
* PRPP biosynthesis, ribose-5P => PRPP (M00005)
* Pentose phosphate pathway, oxidative phase, glucose-6P => ribulose-5P (M00006)
* NAD biosynthesis, aspartate => quinolinate => NAD (M00115)
* Ubiquinone biosynthesis, prokaryotes, chorismate (+ polyprenyl-PP) => ubiquinol (M00117)
* Glutathione biosynthesis, glutamate => glutathione (M00118)
* Pentose phosphate pathway, non-oxidative phase, fructose-6P => ribose-5P (M00007)
* Entner-Doudoroff pathway, glucose-6P => glyceraldehyde-3P + pyruvate (M00008)
* Citrate cycle (TCA cycle, Krebs cycle) (M00009)
* Proline biosynthesis, glutamate => proline (M00015)
* Lysine biosynthesis, succinyl-DAP pathway, aspartate => lysine (M00016)
* Threonine biosynthesis, aspartate => homoserine => threonine (M00018)
* Coenzyme A biosynthesis, pantothenate => CoA (M00120)
* Heme biosynthesis, plants and bacteria, glutamate => heme (M00121)
* Cobalamin biosynthesis, cobyrinate a,c-diamide => cobalamin (M00122)
* Biotin biosynthesis, pimeloyl-ACP/CoA => biotin (M00123)
* Pyridoxal phosphate biosynthesis, erythrose-4P => pyridoxal-P (M00124)
* Assimilatory sulfate reduction, sulfate => H2S (M00176)
* Homoprotocatechuate degradation, homoprotocatechuate => 2-oxohept-3-enedioate (M00533)
* Cytochrome bc1 complex respiratory unit (M00151)
* Cytochrome c oxidase, prokaryotes (M00155)
* UDP-Glc biosynthesis, Glc => UDP-Glc (M00549)
* Galactonate degradation, De Ley-Doudoroff pathway, galactonate => glycerate-3P (M00552)
* Betaine biosynthesis, choline => betaine (M00555)
* Glycine cleavage system (M00621)
* Cytochrome o ubiquinol oxidase (M00417)
* Dissimilatory nitrate reduction, nitrate => ammonia (M00530)
* Benzoate degradation, benzoate => catechol / methylbenzoate => methylcatechol (M00551)
* Anthranilate degradation, anthranilate => catechol (M00637)
* Catechol ortho-cleavage, catechol => 3-oxoadipate (M00568)
* Isoleucine biosynthesis, threonine => 2-oxobutanoate => isoleucine (M00570)
* Pimeloyl-ACP biosynthesis, BioC-BioH pathway, malonyl-ACP => pimeloyl-ACP (M00572)
* F-type ATPase, prokaryotes and chloroplasts (M00157)
* Leucine biosynthesis, 2-oxoisovalerate => 2-oxoisocaproate (M00432)
* Fatty acid biosynthesis, initiation (M00082)
* Fatty acid biosynthesis, elongation (M00083)
* Pyruvate oxidation, pyruvate => acetyl-CoA (M00307)
* beta-Oxidation (M00087)
* Phosphatidylethanolamine (PE) biosynthesis, PA => PS => PE (M00093)
* Arginine biosynthesis, ornithine => arginine (M00844)
* Siroheme biosynthesis, glutamyl-tRNA => siroheme (M00846)
* dTDP-L-Rha biosynthesis, Glc-1P => dTDP-L-Rha (M00793)
* Arginine succinyltransferase pathway, arginine => glutamate (M00879)
* Lipoic acid biosynthesis, plants and bacteria, octanoyl-ACP => dihydrolipoyl-E2/H (M00881)
* Molybdenum cofactor biosynthesis, GTP => molybdenum cofactor (M00880)
* Pyrimidine deoxyribonucleotide biosynthesis, UDP => dTTP (M00938)
* Pyrimidine degradation, uracil => 3-hydroxypropanoate (M00939)
* Betaine degradation, bacteria, betaine => pyruvate (M00975)
* Proline degradation, proline => glutamate (M00970)
* Lysine degradation, bacteria, L-lysine => glutarate => succinate/acetyl-CoA (M00957)
* Guanine ribonucleotide degradation, GMP => Urate (M00959)
* UDP-GlcNAc biosynthesis, prokaryotes, Fru-6P => UDP-GlcNAc (M00909)
* Adenine ribonucleotide degradation, AMP => Urate (M00958)
* UDP-MurNAc biosynthesis, Fru-6P => UDP-MurNAc (M00995)
* PreQ1 biosynthesis, GTP => 7-Aminomethyl-7-deazaguanine (M00988)
* UDP-GlcA/GalA biosynthesis, UDP-Glc => UDP-GlcA => UDP-GalA (M00999)
* UDP-ManNAc3NAcA biosynthesis, UDP-GlcNAc => UDP-ManNAc3NAcA (M01035)
* UDP-QuiNAc biosynthesis, UDP-GlcNAc => UDP-QuiNAc (M01009)
* UDP-MurNAc biosynthesis, anhMurNAc => UDP-MurNAc (M00996)
* Methylcitrate cycle (M00982)
* GDP-Man biosynthesis, Fru-6P => GDP-Man (M01000)
* GDP-D-Rha biosynthesis, GDP-Man => GDP-D-Rha (M01018)

## Related pathways
* Glycolysis / Gluconeogenesis; Citrate cycle (TCA cycle); Pentose phosphate pathway; Pentose and glucuronate interconversions; Fructose and mannose metabolism; Galactose metabolism; Ascorbate and aldarate metabolism; Fatty acid biosynthesis; Fatty acid degradation; Mycolic acid biosynthesis; Ubiquinone and other terpenoid-quinone biosynthesis; Oxidative phosphorylation; Arginine biosynthesis; Purine metabolism; Pyrimidine metabolism; Alanine, aspartate and glutamate metabolism; Glycine, serine and threonine metabolism; Monobactam biosynthesis; Cysteine and methionine metabolism; Valine, leucine and isoleucine degradation; Valine, leucine and isoleucine biosynthesis; Lysine biosynthesis; Lysine degradation; Arginine and proline metabolism; Carbapenem biosynthesis; Histidine metabolism; Tyrosine metabolism; Phenylalanine metabolism; Chlorocyclohexane and chlorobenzene degradation; Benzoate degradation; Fluorobenzoate degradation; Tryptophan metabolism; Phenylalanine, tyrosine and tryptophan biosynthesis; Novobiocin biosynthesis; beta-Alanine metabolism; Taurine and hypotaurine metabolism; Selenocompound metabolism; Cyanoamino acid metabolism; D-Amino acid metabolism; Glutathione metabolism; Starch and sucrose metabolism; Amino sugar and nucleotide sugar metabolism; Streptomycin biosynthesis; Polyketide sugar unit biosynthesis; Acarbose and validamycin biosynthesis; Lipopolysaccharide biosynthesis; Biosynthesis of various nucleotide sugars; Exopolysaccharide biosynthesis; Peptidoglycan biosynthesis; Teichoic acid biosynthesis; Glycerolipid metabolism; Inositol phosphate metabolism; Glycerophospholipid metabolism; alpha-Linolenic acid metabolism; Pyruvate metabolism; Dioxin degradation; Xylene degradation; Toluene degradation; Polycyclic aromatic hydrocarbon degradation; Chloroalkane and chloroalkene degradation; Naphthalene degradation; Aminobenzoate degradation; Glyoxylate and dicarboxylate metabolism; Nitrotoluene degradation; Propanoate metabolism; Styrene degradation; Butanoate metabolism; C5-Branched dibasic acid metabolism; One carbon pool by folate; Methane metabolism; Carbon fixation by Calvin cycle; Other carbon fixation pathways; Thiamine metabolism; Riboflavin metabolism; Vitamin B6 metabolism; Nicotinate and nicotinamide metabolism; Pantothenate and CoA biosynthesis; Biotin metabolism; Lipoic acid metabolism; Folate biosynthesis; Atrazine degradation; Porphyrin metabolism; Terpenoid backbone biosynthesis; Pinene, camphor and geraniol degradation; Nitrogen metabolism; Sulfur metabolism; Caprolactam degradation; Degradation of flavonoids; Steroid degradation; Biosynthesis of various alkaloids; Biosynthesis of various other secondary metabolites; Biosynthesis of various antibiotics; Biosynthesis of various plant secondary metabolites; Biosynthesis of unsaturated fatty acids
